One subsystem of Prevotella melaninogenica ATCC 25845 (Bhagyasri20/ScRNA_seq), a genome-scale metabolic model of Prevotella melaninogenica ATCC 25845: 6 reactions and 101 genes.
The model file names no subsystems; reactions are grouped by the subsystem or pathway that their identifiers have in BiGG, VMH, KEGG or MetaCyc, so a group may be only a fragment of its pathway.

- ATP-energy + Water => ADP + Proton + Hydrogenphosphate in the cytosol. Demand for ATP, Cytosolic, no gene assigned. Rhea 13065, 13066; KEGG R00086; MetaNetX MNXR153054.
- => DNA replication in the cytosol. DNA replication, encoded by unknown gene and (g.2241.peg.988 or g.2241.peg.2255 or g.2241.peg.178) and g.2241.peg.1018 and unknown genes and g.2241.peg.358 and g.2241.peg.2035 and g.2241.peg.1798 and g.2241.peg.2220 and unknown gene and g.2241.peg.143 and g.2241.peg.1314 and g.2241.peg.2261 and g.2241.peg.1162 and (g.2241.peg.520 or g.2241.peg.1444) and g.2241.peg.411 and g.2241.peg.592 and g.2241.peg.693 and g.2241.peg.1499 and g.2241.peg.1099 and unknown gene.
- => Protein biosynthesis in the cytosol. Protein biosynthesis, encoded by g.2241.peg.700 and g.2241.peg.1403 and g.2241.peg.1145 and g.2241.peg.188 and g.2241.peg.928 and g.2241.peg.1107 and g.2241.peg.1889 and g.2241.peg.1551 and g.2241.peg.709 and g.2241.peg.1807 and g.2241.peg.1880 and g.2241.peg.151 and g.2241.peg.1634 and g.2241.peg.1300 and g.2241.peg.1284 and g.2241.peg.1673 and g.2241.peg.1022 and g.2241.peg.1931 and g.2241.peg.657 and g.2241.peg.1955 and g.2241.peg.534 and g.2241.peg.244 and g.2241.peg.1629 and unknown gene and g.2241.peg.1913 and g.2241.peg.1632 and g.2241.peg.1514 and g.2241.peg.813 and g.2241.peg.1266 and unknown gene and g.2241.peg.1242 and g.2241.peg.762 and g.2241.peg.1646 and g.2241.peg.1053 and g.2241.peg.730 and g.2241.peg.687 and g.2241.peg.1746 and g.2241.peg.1130 and g.2241.peg.1792 and g.2241.peg.286 and g.2241.peg.1114 and g.2241.peg.1925 and g.2241.peg.1004 and g.2241.peg.726 and unknown gene and g.2241.peg.2249 and g.2241.peg.1511 and g.2241.peg.786 and g.2241.peg.172 and g.2241.peg.1029 and g.2241.peg.2359 and g.2241.peg.52 and g.2241.peg.1612 and g.2241.peg.2125 and g.2241.peg.1024 and g.2241.peg.1598 and g.2241.peg.777 and g.2241.peg.2354 and g.2241.peg.193 and g.2241.peg.1865 and g.2241.peg.646 and g.2241.peg.42 and g.2241.peg.1966 and unknown genes and g.2241.peg.886 and g.2241.peg.1394 and g.2241.peg.1772 and g.2241.peg.1343 and g.2241.peg.350 and g.2241.peg.1892 and g.2241.peg.752 and g.2241.peg.1470 and g.2241.peg.887 and g.2241.peg.1879 and unknown gene and g.2241.peg.1059.
- => RNA transcription in the cytosol. RNA transcription, encoded by g.2241.peg.1251 and g.2241.peg.1297 and unknown gene and g.2241.peg.1146 and unknown genes and (g.2241.peg.1810 or g.2241.peg.1482 or g.2241.peg.651) and g.2241.peg.1854 and g.2241.peg.1681 and unknown gene and g.2241.peg.1076 and g.2241.peg.885 and g.2241.peg.287.
Boundary reactions, cytosol, leaves the system: 5-deoxyribose; 5-Methylthio-D-ribose.

Subsystem: Exchange/demand reaction